Pathway: Metabolic pathways - Mesorhizobium sp. J8 (part 5 of 9)
KEGG pathway mesj01100
Organism: Mesorhizobium sp. J8 (Prokaryotes > Bacteria > Alphaproteobacteria > Mesorhizobium)
Derived from the reference map by orthology, which does not show that the pathway is active here.

## Tyrosine degradation, tyrosine => homogentisate (module M00044, partly present)
(1) L-Tyrosine <=> 3-(4-Hydroxyphenyl)pyruvate. L-Tyrosine + 2-Oxoglutarate <=> 3-(4-Hydroxyphenyl)pyruvate + L-Glutamate (R00734, EC 2.6.1.1, 2.6.1.9). Catalysed by aspartate aminotransferase: MJ8_10590, MJ8_49660; aspartate aminotransferase: MJ8_33550; histidinol-phosphate aminotransferase: MJ8_13390, MJ8_21210, MJ8_39140, MJ8_57360.
(2) 3-(4-Hydroxyphenyl)pyruvate <=> Homogentisate. 3-(4-Hydroxyphenyl)pyruvate + Oxygen <=> Homogentisate + CO2 (R02521, EC 1.13.11.27). Catalysed by 4-hydroxyphenylpyruvate dioxygenase: MJ8_28610.
(3) Homogentisate <=> 4-Maleylacetoacetate. Homogentisate + Oxygen <=> 4-Maleylacetoacetate (R02519, EC 1.13.11.5). Catalysed by homogentisate 1,2-dioxygenase: MJ8_28560.
(4) 4-Maleylacetoacetate <=> 4-Fumarylacetoacetate (R03181, EC 5.2.1.2). Catalysed by maleylacetoacetate isomerase: MJ8_39580.
(5) 4-Fumarylacetoacetate <=> Acetoacetate + Fumarate. Acetoacetate + Fumarate <=> 4-Fumarylacetoacetate + H2O (R01364, EC 3.7.1.2). Catalysed by fumarylacetoacetate (FAA) hydrolase: MJ8_28580.

## Pyridoxal phosphate biosynthesis, erythrose-4P => pyridoxal-P (module M00124, partly present)
(1) D-Erythrose 4-phosphate <=> 4-Phospho-D-erythronate. Reaction R01825. No gene is listed for this step.
(2) 4-Phospho-D-erythronate <=> 2-Oxo-3-hydroxy-4-phosphobutanoate. Reaction R04210. No gene is listed for this step.
(3) 2-Oxo-3-hydroxy-4-phosphobutanoate <=> O-Phospho-4-hydroxy-L-threonine. O-Phospho-4-hydroxy-L-threonine + 2-Oxoglutarate <=> 2-Oxo-3-hydroxy-4-phosphobutanoate + L-Glutamate (R05085, EC 2.6.1.52). Catalysed by phosphoserine aminotransferase: MJ8_14710, MJ8_59680.
(4) O-Phospho-4-hydroxy-L-threonine <=> 2-Amino-3-oxo-4-phosphonooxybutyrate. O-Phospho-4-hydroxy-L-threonine + NAD+ <=> 2-Amino-3-oxo-4-phosphonooxybutyrate + NADH + H+ (R05681, EC 1.1.1.262). Catalysed by 4-hydroxythreonine-4-phosphate dehydrogenase: MJ8_22360.
(5) 2-Amino-3-oxo-4-phosphonooxybutyrate <=> 3-Amino-2-oxopropyl phosphate. 2-Amino-3-oxo-4-phosphonooxybutyrate <=> 3-Amino-2-oxopropyl phosphate + CO2 (R07406, EC 1.1.1.262). Catalysed by 4-hydroxythreonine-4-phosphate dehydrogenase: MJ8_22360.
(6) 3-Amino-2-oxopropyl phosphate <=> Pyridoxine phosphate. 3-Amino-2-oxopropyl phosphate + 1-Deoxy-D-xylulose 5-phosphate <=> Pyridoxine phosphate + Orthophosphate + 2 H2O (R05838, EC 2.6.99.2). Catalysed by pyridoxine 5-phosphate synthase: MJ8_41730.
(7) Pyridoxine phosphate <=> Pyridoxal phosphate. Pyridoxine phosphate + Oxygen <=> Hydrogen peroxide + Pyridoxal phosphate (R00278, EC 1.4.3.5). Catalysed by pyridoxamine 5'-phosphate oxidase: MJ8_19250.

## Betaine degradation, bacteria, betaine => pyruvate (module M00975, partly present)
(1) Betaine <=> N,N-Dimethylglycine. Reaction R13016. No gene is listed for this step.
(2) N,N-Dimethylglycine <=> Sarcosine. N,N-Dimethylglycine + Tetrahydrofolate + Electron-transferring flavoprotein <=> Sarcosine + 5,10-Methylenetetrahydrofolate + Reduced electron-transferring flavoprotein (R01565, EC 1.5.8.4). Catalysed by dimethylglycine dehydrogenase: MJ8_20810, MJ8_24450, MJ8_39160, MJ8_40160, MJ8_40810, MJ8_43350.
(3) Sarcosine <=> Glycine. Sarcosine + H2O + Oxygen <=> Glycine + Formaldehyde + Hydrogen peroxide (R00610, EC 1.5.3.1). Catalysed by sarcosine oxidase, subunit alpha: MJ8_10270, MJ8_39220, MJ8_53850; sarcosine oxidase, subunit beta: MJ8_10250, MJ8_39200, MJ8_53870; sarcosine oxidase, subunit delta: MJ8_10260, MJ8_39210, MJ8_53860; sarcosine oxidase, subunit gamma: MJ8_10280, MJ8_39230, MJ8_53840. Alternatively: Sarcosine + Tetrahydrofolate + Oxygen <=> Glycine + 5,10-Methylenetetrahydrofolate + Hydrogen peroxide (R12967, EC 1.5.3.24). Catalysed by sarcosine oxidase, subunit alpha: MJ8_10270, MJ8_39220, MJ8_53850; sarcosine oxidase, subunit beta: MJ8_10250, MJ8_39200, MJ8_53870; sarcosine oxidase, subunit delta: MJ8_10260, MJ8_39210, MJ8_53860; sarcosine oxidase, subunit gamma: MJ8_10280, MJ8_39230, MJ8_53840.
(4) Glycine <=> L-Serine. Reaction R00945 (MJ8_15030, MJ8_31090), as in step 1 of module M00140.
(5) L-Serine <=> Pyruvate. L-Serine <=> Pyruvate + Ammonia (R00220, EC 4.3.1.17, 4.3.1.19). Catalysed by L-serine dehydratase: MJ8_34900; threonine dehydratase: MJ8_01380, MJ8_09660, MJ8_20460, MJ8_37330, MJ8_57160.

## NAD biosynthesis, tryptophan => quinolinate => NAD (module M00912, partly present)
(1) L-Tryptophan <=> L-Formylkynurenine. L-Tryptophan + Oxygen <=> L-Formylkynurenine (R00678, EC 1.13.11.11). Catalysed by tryptophan 2,3-dioxygenase: MJ8_26910.
(2) L-Formylkynurenine <=> L-Kynurenine. Reaction R01959. No gene is listed for this step.
(3) L-Kynurenine <=> 3-Hydroxy-L-kynurenine. Reaction R01960. No gene is listed for this step.
(4) 3-Hydroxy-L-kynurenine <=> 3-Hydroxyanthranilate. 3-Hydroxy-L-kynurenine + H2O <=> 3-Hydroxyanthranilate + L-Alanine (R02668, EC 3.7.1.3). Catalysed by kynureninase: MJ8_07330.
(5) 3-Hydroxyanthranilate <=> 2-Amino-3-carboxymuconate semialdehyde. Reaction R02665. No gene is listed for this step.
(6) 2-Amino-3-carboxymuconate semialdehyde <=> Quinolinate. Quinolinate + H2O <=> 2-Amino-3-carboxymuconate semialdehyde (R04293). Non-enzymatic.
(7) Quinolinate <=> Nicotinate D-ribonucleotide. Reaction R03348 (MJ8_15230), as in step 3 of module M00115.
(8) Nicotinate D-ribonucleotide <=> Deamino-NAD+. Reaction R03005 (MJ8_60650), as in step 4 of module M00115.
(9) Deamino-NAD+ <=> NAD+. Reaction R00189 (MJ8_16510, MJ8_37580), as in step 5 of module M00115.

## Thiamine biosynthesis, prokaryotes, AIR (+ DXP/glycine) => TMP/TPP (module M00895, partly present)
(1) Sulfur-carrier protein <=> Adenylyl-[sulfur-carrier protein]. Reaction R07459. No gene is listed for this step.
(2) Adenylyl-[sulfur-carrier protein] <=> Thiocarboxy-[sulfur-carrier protein]. Reaction R07461. No gene is listed for this step.
(3) New starting compound: Glycine <=> Iminoglycine. Glycine + Oxygen <=> Iminoglycine + Hydrogen peroxide (R07463, EC 1.4.3.19). Catalysed by glycine oxidase: thiamine (MJ8_15090), MJ8_40610.
(4) 1-Deoxy-D-xylulose 5-phosphate + Iminoglycine + Thiocarboxy-[sulfur-carrier protein] <=> 2-[(2R,5Z)-2-Carboxy-4-methylthiazol-5(2H)-ylidene]ethyl phosphate. 1-Deoxy-D-xylulose 5-phosphate + Iminoglycine + Thiocarboxy-[sulfur-carrier protein] <=> 2-[(2R,5Z)-2-Carboxy-4-methylthiazol-5(2H)-ylidene]ethyl phosphate + Sulfur-carrier protein + 2 H2O (R10247, EC 2.8.1.10). Catalysed by thiazole synthase: thiamin (MJ8_15070), MJ8_40590.
(5) 2-[(2R,5Z)-2-Carboxy-4-methylthiazol-5(2H)-ylidene]ethyl phosphate <=> 2-(2-Carboxy-4-methylthiazol-5-yl)ethyl phosphate. Reaction R09977. No gene is listed for this step.
(6) New starting compound: Aminoimidazole ribotide <=> 4-Amino-2-methyl-5-(phosphooxymethyl)pyrimidine. Aminoimidazole ribotide + S-Adenosyl-L-methionine <=> 4-Amino-2-methyl-5-(phosphooxymethyl)pyrimidine + 5'-Deoxyadenosine + L-Methionine + Formate + CO (R03472, EC 4.1.99.17). Catalysed by phosphomethylpyrimidine synthase: thiamin (MJ8_15100), MJ8_40620.
(7) 4-Amino-2-methyl-5-(phosphooxymethyl)pyrimidine <=> 4-Amino-5-hydroxymethyl-2-methylpyrimidine diphosphate. ATP + 4-Amino-2-methyl-5-(phosphooxymethyl)pyrimidine <=> ADP + 4-Amino-5-hydroxymethyl-2-methylpyrimidine diphosphate (R04509, EC 2.7.4.7). Catalysed by hydroxymethylpyrimidine/phosphomethylpyrimidine kinase: MJ8_15050, MJ8_40570.
(8) 4-Amino-5-hydroxymethyl-2-methylpyrimidine diphosphate + 2-(2-Carboxy-4-methylthiazol-5-yl)ethyl phosphate <=> Thiamin monophosphate. 4-Amino-5-hydroxymethyl-2-methylpyrimidine diphosphate + 2-(2-Carboxy-4-methylthiazol-5-yl)ethyl phosphate <=> Thiamin monophosphate + Diphosphate + CO2 (R10712, EC 2.5.1.3). Catalysed by thiamine-phosphate pyrophosphorylase: MJ8_15060, MJ8_40580, MJ8_59980.
(9) Thiamin monophosphate <=> Thiamin diphosphate. Reaction R00617. No gene is listed for this step.

## Methylcitrate cycle (module M00982, partly present)
(1) Oxaloacetate + Propanoyl-CoA <=> 2-Methylcitrate. Reaction R00931. No gene is listed for this step.
(2) 2-Methylcitrate <=> 2-Methyl-trans-aconitate. Reaction R11263. No gene is listed for this step.
(3) 2-Methyl-trans-aconitate <=> (Z)-But-2-ene-1,2,3-tricarboxylate. Reaction R11264. No gene is listed for this step.
(4) (Z)-But-2-ene-1,2,3-tricarboxylate <=> (2S,3R)-3-Hydroxybutane-1,2,3-tricarboxylate. (2S,3R)-3-Hydroxybutane-1,2,3-tricarboxylate <=> (Z)-But-2-ene-1,2,3-tricarboxylate + H2O (R04425, EC 4.2.1.99). Catalysed by aconitate hydratase A / 2-methylisocitrate dehydratase: MJ8_62830.
(5) (2S,3R)-3-Hydroxybutane-1,2,3-tricarboxylate <=> Succinate. (2S,3R)-3-Hydroxybutane-1,2,3-tricarboxylate <=> Pyruvate + Succinate (R00409, EC 4.1.3.30). Catalysed by isocitrate/methylisocitrate lyase: MJ8_11710.
(6) Succinate <=> Fumarate. Reaction R02164 (MJ8_62320, MJ8_62300, MJ8_62340, MJ8_62330), as in step 8 of module M00009.
(7) Fumarate <=> (S)-Malate. Reaction R01082 (MJ8_14500, MJ8_27320), as in step 9 of module M00009.
(8) (S)-Malate <=> Oxaloacetate. Reaction R00342 (MJ8_62610), as in step 10 of module M00009.

## GABA (gamma-Aminobutyrate) shunt (module M00027, partly present)
(1) L-Glutamate <=> 4-Aminobutanoate. Reaction R00261. No gene is listed for this step.
(2) 4-Aminobutanoate <=> Succinate semialdehyde. 4-Aminobutanoate + 2-Oxoglutarate <=> Succinate semialdehyde + L-Glutamate (R01648, EC 2.6.1.19). Catalysed by 4-aminobutyrate aminotransferase: MJ8_07990. Alternatively: 4-Aminobutanoate + Pyruvate <=> Succinate semialdehyde + L-Alanine (R10178, EC 2.6.1.96). Catalysed by 4-aminobutyrate---pyruvate transaminase: MJ8_45450, MJ8_45550.
(3) Succinate semialdehyde <=> Succinate. Succinate semialdehyde + NAD+ + H2O <=> Succinate + NADH + H+ (R00713, EC 1.2.1.16). Catalysed by succinate-semialdehyde dehydrogenase / glutarate-semialdehyde dehydrogenase: MJ8_11150, MJ8_14490, MJ8_15380, MJ8_39850, MJ8_45540, MJ8_51850, MJ8_57840. Alternatively: Succinate semialdehyde + NADP+ + H2O <=> Succinate + NADPH + H+ (R00714, EC 1.2.1.16, 1.2.1.79). Catalysed by succinate-semialdehyde dehydrogenase / glutarate-semialdehyde dehydrogenase: MJ8_11150, MJ8_14490, MJ8_15380, MJ8_39850, MJ8_45540, MJ8_51850, MJ8_57840.

## Assimilatory sulfate reduction, sulfate => H2S (module M00176, partly present)
(1) Sulfate <=> Adenylyl sulfate. ATP + Sulfate <=> Diphosphate + Adenylyl sulfate (R00529, EC 2.7.7.4). Catalysed by bifunctional enzyme CysN/CysC: MJ8_20190; sulfate adenylyltransferase subunit 2: MJ8_20180.
(2) Adenylyl sulfate <=> 3'-Phosphoadenylyl sulfate. ATP + Adenylyl sulfate <=> ADP + 3'-Phosphoadenylyl sulfate (R00509, EC 2.7.1.25). Catalysed by bifunctional enzyme CysN/CysC: MJ8_20190.
(3) 3'-Phosphoadenylyl sulfate <=> Sulfite. Thioredoxin + 3'-Phosphoadenylyl sulfate <=> Thioredoxin disulfide + Sulfite + Adenosine 3',5'-bisphosphate (R02021, EC 1.8.4.8). Catalysed by phosphoadenosine phosphosulfate reductase: MJ8_55200.
(4) Sulfite <=> Hydrogen sulfide. Hydrogen sulfide + 3 NADP+ + 3 H2O <=> Sulfite + 3 NADPH + 3 H+ (R00858, EC 1.8.1.2). Catalysed by sulfite reductase (NADPH) hemoprotein beta-component: MJ8_55210.

## Ketone body biosynthesis, acetyl-CoA => acetoacetate/3-hydroxybutyrate/acetone (module M00088, partly present)
(1) Acetyl-CoA <=> Acetoacetyl-CoA. Reaction R00238 (MJ8_08790, MJ8_17300, MJ8_20490, MJ8_59470), as in step 28 of module M00087.
(2) Acetoacetyl-CoA + Acetyl-CoA <=> (S)-3-Hydroxy-3-methylglutaryl-CoA. Reaction R01978. No gene is listed for this step.
(3) (S)-3-Hydroxy-3-methylglutaryl-CoA <=> Acetoacetate + Acetyl-CoA. Reaction R01360 (MJ8_12000), as in step 8 of module M00036.
(4) Acetoacetate <=> (R)-3-Hydroxybutanoate. (R)-3-Hydroxybutanoate + NAD+ <=> Acetoacetate + NADH + H+ (R01361, EC 1.1.1.30). Catalysed by 3-hydroxybutyrate dehydrogenase: MJ8_58000.
(5) From the product of step 3: Acetoacetate <=> Acetone. Acetoacetate <=> Acetone + CO2 (R01366, EC 4.1.1.4). Catalysed by acetoacetate decarboxylase: MJ8_58010.

## Phenylalanine biosynthesis, chorismate => phenylpyruvate => phenylalanine (module M00024, partly present)
(1) Chorismate <=> Prephenate (R01715, EC 5.4.99.5). Catalysed by chorismate mutase: MJ8_63100.
(2) Prephenate <=> Phenylpyruvate. Prephenate <=> Phenylpyruvate + H2O + CO2 (R01373, EC 4.2.1.51). Catalysed by prephenate dehydratase: MJ8_07790.
(3) Phenylpyruvate <=> L-Phenylalanine. L-Phenylalanine + 2-Oxoglutarate <=> Phenylpyruvate + L-Glutamate (R00694, EC 2.6.1.1, 2.6.1.9). Catalysed by aspartate aminotransferase: MJ8_10590, MJ8_49660; aspartate aminotransferase: MJ8_33550; histidinol-phosphate aminotransferase: MJ8_13390, MJ8_21210, MJ8_39140, MJ8_57360.

## Methionine degradation (module M00035, partly present)
(1) L-Methionine <=> S-Adenosyl-L-methionine. Orthophosphate + Diphosphate + S-Adenosyl-L-methionine <=> ATP + L-Methionine + H2O (R00177, EC 2.5.1.6). Catalysed by S-adenosylmethionine synthetase: MJ8_08170, MJ8_15020.
(2) S-Adenosyl-L-methionine <=> S-Adenosyl-L-homocysteine. Reaction R04858. No gene is listed for this step.
(3) S-Adenosyl-L-homocysteine <=> L-Homocysteine. S-Adenosyl-L-homocysteine + H2O <=> Adenosine + L-Homocysteine (R00192, EC 3.13.2.1). Catalysed by adenosylhomocysteinase: MJ8_02270.
(4) L-Serine + L-Homocysteine <=> L-Cystathionine. Reaction R01290 (MJ8_00250), as in step 1 of module M00338.

## CMP-KDO biosynthesis, ribulose-5P => CMP-KDO (module M00063, partly present)
(1) D-Ribulose 5-phosphate <=> D-Arabinose 5-phosphate. D-Arabinose 5-phosphate <=> D-Ribulose 5-phosphate (R01530, EC 5.3.1.13). Catalysed by arabinose-5-phosphate isomerase: MJ8_53230.
(2) D-Arabinose 5-phosphate <=> 3-Deoxy-D-manno-octulosonate 8-phosphate. 3-Deoxy-D-manno-octulosonate 8-phosphate + Orthophosphate <=> Phosphoenolpyruvate + D-Arabinose 5-phosphate + H2O (R03254, EC 2.5.1.55). Catalysed by 2-dehydro-3-deoxyphosphooctonate aldolase (KDO 8-P synthase): MJ8_33300.
(3) 3-Deoxy-D-manno-octulosonate 8-phosphate <=> 3-Deoxy-D-manno-octulosonate. Reaction R03350. No gene is listed for this step.
(4) 3-Deoxy-D-manno-octulosonate <=> CMP-3-deoxy-D-manno-octulosonate. CTP + 3-Deoxy-D-manno-octulosonate <=> Diphosphate + CMP-3-deoxy-D-manno-octulosonate (R03351, EC 2.7.7.38). Catalysed by 3-deoxy-manno-octulosonate cytidylyltransferase (CMP-KDO synthetase): MJ8_07780.

## Isoleucine biosynthesis, pyruvate => 2-oxobutanoate (module M00535, partly present)
(1) Pyruvate <=> (R)-2-Methylmalate. Reaction R07399. No gene is listed for this step.
(2) (R)-2-Methylmalate <=> 2-Methylmaleate. (R)-2-Methylmalate <=> 2-Methylmaleate + H2O (R03896, EC 4.2.1.35). Catalysed by 3-isopropylmalate/(R)-2-methylmalate dehydratase large subunit: MJ8_62390; 3-isopropylmalate/(R)-2-methylmalate dehydratase small subunit: MJ8_63270.
(3) 2-Methylmaleate <=> D-erythro-3-Methylmalate. 2-Methylmaleate + H2O <=> D-erythro-3-Methylmalate (R03898, EC 4.2.1.35). Catalysed by 3-isopropylmalate/(R)-2-methylmalate dehydratase large subunit: MJ8_62390; 3-isopropylmalate/(R)-2-methylmalate dehydratase small subunit: MJ8_63270.
(4) D-erythro-3-Methylmalate <=> 2-Oxobutanoate. 2-Oxobutanoate + CO2 + NADH + H+ <=> D-erythro-3-Methylmalate + NAD+ (R00994, EC 1.1.1.85). Catalysed by 3-isopropylmalate dehydrogenase: MJ8_44640, MJ8_63220.

## Hydroxyproline degradation, trans-4-hydroxy-L-proline => 2-oxoglutarate (module M00948, partly present)
(1) Hydroxyproline <=> cis-4-Hydroxy-D-proline (R03296, EC 5.1.1.8). Catalysed by 4-hydroxyproline epimerase: MJ8_60390.
(2) cis-4-Hydroxy-D-proline <=> 1-Pyrroline-4-hydroxy-2-carboxylate. Reaction R11428. No gene is listed for this step.
(3) 1-Pyrroline-4-hydroxy-2-carboxylate <=> 2,5-Dioxopentanoate. 1-Pyrroline-4-hydroxy-2-carboxylate + H2O <=> 2,5-Dioxopentanoate + Ammonia (R02280, EC 3.5.4.22). Catalysed by 1-pyrroline-4-hydroxy-2-carboxylate deaminase: MJ8_17770, MJ8_60410.
(4) 2,5-Dioxopentanoate <=> 2-Oxoglutarate. 2,5-Dioxopentanoate + NADP+ + H2O <=> 2-Oxoglutarate + NADPH + H+ (R00264, EC 1.2.1.3). Catalysed by aldehyde dehydrogenase (NAD+): MJ8_03620, MJ8_28980, MJ8_44660, MJ8_57780.

## Thiamine salvage pathway, HMP/HET => TMP (module M00899, partly present)
(1) 5-(2-Hydroxyethyl)-4-methylthiazole <=> 4-Methyl-5-(2-phosphooxyethyl)thiazole. Reaction R04448. No gene is listed for this step.
(2) New starting compound: 4-Amino-5-hydroxymethyl-2-methylpyrimidine <=> 4-Amino-2-methyl-5-(phosphooxymethyl)pyrimidine. ATP + 4-Amino-5-hydroxymethyl-2-methylpyrimidine <=> ADP + 4-Amino-2-methyl-5-(phosphooxymethyl)pyrimidine (R03471, EC 2.7.1.49). Catalysed by hydroxymethylpyrimidine/phosphomethylpyrimidine kinase: MJ8_15050, MJ8_40570.
(3) 4-Amino-2-methyl-5-(phosphooxymethyl)pyrimidine <=> 4-Amino-5-hydroxymethyl-2-methylpyrimidine diphosphate. Reaction R04509 (MJ8_15050, MJ8_40570), as in step 7 of module M00895.
(4) 4-Amino-5-hydroxymethyl-2-methylpyrimidine diphosphate + 4-Methyl-5-(2-phosphooxyethyl)thiazole <=> Thiamin monophosphate. 4-Amino-5-hydroxymethyl-2-methylpyrimidine diphosphate + 4-Methyl-5-(2-phosphooxyethyl)thiazole <=> Diphosphate + Thiamin monophosphate (R03223, EC 2.5.1.3). Catalysed by thiamine-phosphate pyrophosphorylase: MJ8_15060, MJ8_40580, MJ8_59980.

## UDP-MurNAc biosynthesis, anhMurNAc => UDP-MurNAc (module M00996, partly present)
(1) 1,6-Anhydro-N-acetyl-beta-muramate <=> N-Acetylmuramic acid 6-phosphate. ATP + 1,6-Anhydro-N-acetyl-beta-muramate + H2O <=> ADP + N-Acetylmuramic acid 6-phosphate (R12755, EC 2.7.1.170). Catalysed by anhydro-N-acetylmuramic acid kinase: MJ8_17640.
(2) N-Acetylmuramic acid 6-phosphate <=> N-Acetylmuramate. Reaction R11785. No gene is listed for this step.
(3) N-Acetylmuramate <=> N-Acetylmuramic acid alpha-1-phosphate. N-Acetylmuramate + ATP <=> N-Acetylmuramic acid alpha-1-phosphate + ADP (R11024, EC 2.7.1.221). Catalysed by N-acetylmuramate 1-kinase: MJ8_02250.
(4) N-Acetylmuramic acid alpha-1-phosphate <=> UDP-N-acetylmuramate. N-Acetylmuramic acid alpha-1-phosphate + UTP <=> UDP-N-acetylmuramate + Diphosphate (R11025, EC 2.7.7.99). Catalysed by N-acetyl-alpha-D-muramate 1-phosphate uridylyltransferase: MJ8_02240.

## C10-C20 isoprenoid biosynthesis, bacteria (module M00364, partly present)
(1) Dimethylallyl diphosphate + Isopentenyl diphosphate <=> Geranyl diphosphate. Dimethylallyl diphosphate + Isopentenyl diphosphate <=> Diphosphate + Geranyl diphosphate (R01658, EC 2.5.1.1). Catalysed by farnesyl diphosphate synthase: MJ8_59120.
(2) Geranyl diphosphate + Isopentenyl diphosphate <=> trans,trans-Farnesyl diphosphate. Geranyl diphosphate + Isopentenyl diphosphate <=> Diphosphate + trans,trans-Farnesyl diphosphate (R02003, EC 2.5.1.10). Catalysed by farnesyl diphosphate synthase: MJ8_59120.
(3) trans,trans-Farnesyl diphosphate + Isopentenyl diphosphate <=> Geranylgeranyl diphosphate. Reaction R02061. No gene is listed for this step.

## Galactose degradation, Leloir pathway, galactose => alpha-D-glucose-1P (module M00632, partly present)
(1) D-Galactose <=> alpha-D-Galactose (R10619, EC 5.1.3.3). Catalysed by aldose 1-epimerase: MJ8_25260, MJ8_39840.
(2) alpha-D-Galactose <=> alpha-D-Galactose 1-phosphate. Reaction R01092. No gene is listed for this step.
(3) alpha-D-Galactose 1-phosphate + UDP-glucose <=> UDP-alpha-D-galactose + D-Glucose 1-phosphate. Reaction R00955. No gene is listed for this step.
(4) UDP-alpha-D-galactose <=> UDP-glucose. UDP-glucose <=> UDP-alpha-D-galactose (R00291, EC 5.1.3.2). Catalysed by UDP-glucose 4-epimerase: MJ8_09260, MJ8_39370.

## Glycogen degradation, glycogen => glucose-6P (module M00855, partly present)
(1) Starch <=> D-Glucose 1-phosphate. Starch + Orthophosphate <=> Amylose + D-Glucose 1-phosphate (R02111, EC 2.4.1.1). Catalysed by glycogen phosphorylase: MJ8_20280; glycogen debranching enzyme: MJ8_20330.
(2) D-Glucose 1-phosphate <=> D-Glucose 6-phosphate (R08639, EC 5.4.2.2). Catalysed by phosphoglucomutase: MJ8_20320.

## GDP-DDmanHep biosynthesis, sedoheptulose-7P => GDP-DDmanHep (module M01028, partly present)
(1) Sedoheptulose 7-phosphate <=> D-glycero-alpha-D-manno-Heptose 7-phosphate (R09769, EC 5.3.1.28). Catalysed by D-sedoheptulose 7-phosphate isomerase: MJ8_49750.
(2) D-glycero-alpha-D-manno-Heptose 7-phosphate <=> D-glycero-alpha-D-manno-Heptose 1,7-bisphosphate. Reaction R09770. No gene is listed for this step.
(3) D-glycero-alpha-D-manno-Heptose 1,7-bisphosphate <=> D-glycero-alpha-D-manno-Heptose 1-phosphate. D-glycero-alpha-D-manno-Heptose 1,7-bisphosphate + H2O <=> D-glycero-alpha-D-manno-Heptose 1-phosphate + Orthophosphate (R09771, EC 3.1.3.83). Catalysed by D-glycero-D-manno-heptose 1,7-bisphosphate phosphatase: MJ8_49740.
(4) D-glycero-alpha-D-manno-Heptose 1-phosphate <=> GDP-D-glycero-alpha-D-manno-heptose. Reaction R09772. No gene is listed for this step.

## Dimethylsulfoniopropionate (DMSP) degradation, demethylation pathway, DMSP => methanethiol (module M00990, partly present)
(1) S,S-Dimethyl-beta-propiothetin <=> 3-(Methylthio)propanoate. Reaction R10333. No gene is listed for this step.
(2) 3-(Methylthio)propanoate <=> 3-(Methylthio)propanoyl-CoA. ATP + 3-(Methylthio)propanoate + CoA <=> AMP + Diphosphate + 3-(Methylthio)propanoyl-CoA (R10820, EC 6.2.1.44). Catalysed by 3-(methylthio)propionyl---CoA ligase: MJ8_17970, MJ8_19960.
(3) 3-(Methylthio)propanoyl-CoA <=> 3-(Methylthio)acryloyl-CoA. 3-(Methylthio)propanoyl-CoA + Acceptor <=> 3-(Methylthio)acryloyl-CoA + Reduced acceptor (R11130, EC 1.3.99.41). Catalysed by 3-(methylsulfanyl)propanoyl-CoA dehydrogenase: MJ8_08770, MJ8_19230.
(4) 3-(Methylthio)acryloyl-CoA <=> Methanethiol + Acetaldehyde. Reaction R10936. No gene is listed for this step.

## Further reactions
(25R)-3alpha,7alpha,12alpha-Trihydroxy-5beta-cholestan-26-oyl-CoA <=> (25S)-3alpha,7alpha,12alpha-Trihydroxy-5beta-cholestan-26-oyl-CoA (R08734, EC 5.1.99.4). Catalysed by alpha-methylacyl-CoA racemase: MJ8_51430.
(25R)-3alpha,7alpha-Dihydroxy-5beta-cholestanoyl-CoA <=> (25S)-3alpha,7alpha-Dihydroxy-5beta-cholestanoyl-CoA (R08739, EC 5.1.99.4). Catalysed by alpha-methylacyl-CoA racemase: MJ8_51430.
3-Hydroxypropionyl-CoA <=> Propenoyl-CoA. 3-Hydroxypropionyl-CoA <=> Propenoyl-CoA + H2O (R03045, EC 4.2.1.17). Catalysed by enoyl-CoA hydratase: MJ8_08450, MJ8_45240; 3-hydroxyacyl-CoA dehydrogenase / enoyl-CoA hydratase / 3-hydroxybutyryl-CoA epimerase: MJ8_08800.
Propenoyl-CoA <=> Propanoyl-CoA. Propanoyl-CoA + NADP+ <=> Propenoyl-CoA + NADPH + H+ (R00919, EC 1.3.1.-). Catalysed by acrylyl-CoA reductase (NADPH): MJ8_55120.
(3S)-Citramalyl-CoA <=> Acetyl-CoA + Pyruvate (R00237, EC 4.1.3.25). Catalysed by malyl-CoA/(S)-citramalyl-CoA lyase: MJ8_41070.
Catechol <=> 2-Hydroxymuconate semialdehyde. Catechol + Oxygen <=> 2-Hydroxymuconate semialdehyde (R00816, EC 1.13.11.2). Catalysed by catechol 2,3-dioxygenase: MJ8_25870, MJ8_36390.
2-Hydroxymuconate <=> gamma-Oxalocrotonate (R03966, EC 5.3.2.6). Catalysed by 4-oxalocrotonate tautomerase: MJ8_14970, MJ8_22020, MJ8_59130, MJ8_62750.
4-Hydroxy-2-oxopentanoate <=> Pyruvate + Acetaldehyde. Acetaldehyde + Pyruvate <=> 4-Hydroxy-2-oxopentanoate (R00750, EC 4.1.3.39). Catalysed by 4-hydroxy 2-oxovalerate aldolase: MJ8_14720.
4-Methylcatechol <=> 2-Hydroxy-5-methyl-cis,cis-muconic semialdehyde. 4-Methylcatechol + Oxygen <=> 2-Hydroxy-5-methyl-cis,cis-muconic semialdehyde (R05295, EC 1.13.11.2). Catalysed by catechol 2,3-dioxygenase: MJ8_25870, MJ8_36390.
2-Hydroxy-5-methyl-cis,cis-muconate <=> 2-Oxo-5-methyl-cis-muconate (R05389, EC 5.3.2.6). Catalysed by 4-oxalocrotonate tautomerase: MJ8_14970, MJ8_22020, MJ8_59130, MJ8_62750.
Pyruvate <=> Oxaloacetate. ATP + Pyruvate + HCO3- <=> ADP + Orthophosphate + Oxaloacetate (R00344, EC 6.4.1.1). Catalysed by pyruvate carboxylase: MJ8_60320.
2-Oxoglutarate + Acetyl-CoA <=> (R)-2-Hydroxybutane-1,2,4-tricarboxylate. Acetyl-CoA + H2O + 2-Oxoglutarate <=> (R)-2-Hydroxybutane-1,2,4-tricarboxylate + CoA (R00271, EC 2.3.3.14). Catalysed by homocitrate synthase NifV: MJ8_13600.
2-Oxoglutarate <=> L-Glutamate. L-Glutamate + NADP+ + H2O <=> 2-Oxoglutarate + Ammonia + NADPH + H+ (R00248, EC 1.4.1.13). Catalysed by glutamate synthase (NADPH) large chain: MJ8_53300; glutamate synthase (NADPH) small chain: MJ8_53290.
L-threo-3-Methylaspartate <=> Mesaconate. L-threo-3-Methylaspartate <=> Mesaconate + Ammonia (R03696, EC 4.3.1.2). Catalysed by methylaspartate ammonia-lyase: MJ8_14450.
5'-Methylthioadenosine <=> 5-Methylthio-D-ribose. 5'-Methylthioadenosine + H2O <=> Adenine + 5-Methylthio-D-ribose (R01401, EC 3.2.2.9). Catalysed by adenosylhomocysteine nucleosidase: MJ8_12670.
5-Methylthio-D-ribose <=> S-Methyl-5-thio-D-ribose 1-phosphate. ATP + 5-Methylthio-D-ribose <=> ADP + S-Methyl-5-thio-D-ribose 1-phosphate (R04143, EC 2.7.1.100). Catalysed by 5-methylthioribose kinase: MJ8_17880.
5'-Methylthioadenosine <=> S-Methyl-5-thio-D-ribose 1-phosphate. 5'-Methylthioadenosine + Orthophosphate <=> Adenine + S-Methyl-5-thio-D-ribose 1-phosphate (R01402, EC 2.4.2.28). Catalysed by purine-nucleoside/S-methyl-5'-thioadenosine phosphorylase / adenosine deaminase: MJ8_50400.
S-Methyl-5-thio-D-ribose 1-phosphate <=> S-Methyl-5-thio-D-ribulose 1-phosphate (R04420, EC 5.3.1.23). Catalysed by methylthioribose-1-phosphate isomerase: MJ8_17870.
Geranylgeranyl diphosphate <=> Prephytoene diphosphate. 2 Geranylgeranyl diphosphate <=> Diphosphate + Prephytoene diphosphate (R02065, EC 2.5.1.32). Catalysed by 15-cis-phytoene synthase: MJ8_38780.
Prephytoene diphosphate <=> 15-cis-Phytoene. Prephytoene diphosphate <=> Diphosphate + 15-cis-Phytoene (R04218, EC 2.5.1.32). Catalysed by 15-cis-phytoene synthase: MJ8_38780.
(5S,6S)-6-Amino-5-hydroxycyclohexa-1,3-diene-1-carboxylate <=> (1R,6S)-6-Amino-5-oxocyclohex-2-ene-1-carboxylate (R09707, EC 5.3.3.17). Catalysed by trans-2,3-dihydro-3-hydroxyanthranilate isomerase: MJ8_41550.
5-Oxopentanoate <=> Glutarate. 5-Oxopentanoate + NAD+ + H2O <=> Glutarate + NADH + H+ (R02401, EC 1.2.1.20). Catalysed by succinate-semialdehyde dehydrogenase / glutarate-semialdehyde dehydrogenase: MJ8_11150, MJ8_14490, MJ8_15380, MJ8_39850, MJ8_45540, MJ8_51850, MJ8_57840.
Glutarate <=> Glutaryl-CoA. Glutarate + Succinyl-CoA <=> Glutaryl-CoA + Succinate (R13035, EC 2.8.3.-). Catalysed by glutaryl-CoA transferase: MJ8_43100.
Glutaryl-CoA <=> Crotonoyl-CoA. Glutaryl-CoA + Electron-transferring flavoprotein <=> Crotonoyl-CoA + Reduced electron-transferring flavoprotein + CO2 (R02488, EC 1.3.8.6). Catalysed by glutaryl-CoA dehydrogenase: MJ8_52130.
L-Lysine <=> D-Lysine (R00460, EC 5.1.1.10). Catalysed by amino-acid racemase: MJ8_60920.
L-2-Aminoadipate 6-semialdehyde <=> L-2-Aminoadipate (R13037). Catalysed by L-aminoadipate-semialdehyde dehydrogenase: MJ8_52030.
D-Ribulose 1-phosphate <=> Glycerone phosphate. D-Ribulose 1-phosphate <=> Glycerone phosphate + Glycolaldehyde (R12696, EC 4.1.2.17). Catalysed by L-fuculose-phosphate aldolase: MJ8_17380, MJ8_45610.
Demethylmenaquinol <=> Menaquinol. Demethylmenaquinol + S-Adenosyl-L-methionine <=> Menaquinol + S-Adenosyl-L-homocysteine (R09736, EC 2.1.1.163). Catalysed by demethylmenaquinone methyltransferase / 2-methoxy-6-polyprenyl-1,4-benzoquinol methylase: MJ8_53960.
4-Hydroxybenzoate + all-trans-Polyprenyl diphosphate <=> 4-Hydroxy-3-polyprenylbenzoate. all-trans-Polyprenyl diphosphate + 4-Hydroxybenzoate <=> 4-Hydroxy-3-polyprenylbenzoate + Diphosphate (R05000, EC 2.5.1.39). Catalysed by 4-hydroxybenzoate polyprenyltransferase: MJ8_19110.
2-Polyprenyl-6-hydroxyphenol <=> 2-Polyprenyl-6-methoxyphenol. 2-Polyprenyl-6-hydroxyphenol + S-Adenosyl-L-methionine <=> 2-Polyprenyl-6-methoxyphenol + S-Adenosyl-L-homocysteine (R08769, EC 2.1.1.222). Catalysed by 2-polyprenyl-6-hydroxyphenyl methylase / 3-demethylubiquinone-9 3-methyltransferase: MJ8_56570.
2-Methoxy-6-all-trans-polyprenyl-1,4-benzoquinol <=> 5-Methoxy-2-methyl-3-(all-trans-polyprenyl)benzene-1,4-diol. S-Adenosyl-L-methionine + 2-Methoxy-6-all-trans-polyprenyl-1,4-benzoquinol <=> S-Adenosyl-L-homocysteine + 5-Methoxy-2-methyl-3-(all-trans-polyprenyl)benzene-1,4-diol (R09737, EC 2.1.1.201). Catalysed by demethylmenaquinone methyltransferase / 2-methoxy-6-polyprenyl-1,4-benzoquinol methylase: MJ8_53960.
3-Demethylubiquinol <=> Ubiquinol. S-Adenosyl-L-methionine + 3-Demethylubiquinol <=> S-Adenosyl-L-homocysteine + Ubiquinol (R12657, EC 2.1.1.64). Catalysed by 2-polyprenyl-6-hydroxyphenyl methylase / 3-demethylubiquinone-9 3-methyltransferase: MJ8_56570.
Xylitol <=> D-Xylulose. Xylitol + NAD+ <=> D-Xylulose + NADH + H+ (R01896, EC 1.1.1.9). Catalysed by D-xylulose reductase: MJ8_03310.
D-Xylulose <=> D-Xylulose 5-phosphate. ATP + D-Xylulose <=> ADP + D-Xylulose 5-phosphate (R01639, EC 2.7.1.17). Catalysed by xylulokinase: MJ8_03920.
trans-Cinnamate <=> cis-3-(3-Carboxyethenyl)-3,5-cyclohexadiene-1,2-diol. trans-Cinnamate + Oxygen + NADH + H+ <=> cis-3-(3-Carboxyethenyl)-3,5-cyclohexadiene-1,2-diol + NAD+ (R06783, EC 1.14.12.19). Catalysed by 3-phenylpropionate/trans-cinnamate dioxygenase ferredoxin reductase component: MJ8_02530, MJ8_08000; 3-phenylpropionate/trans-cinnamate dioxygenase ferredoxin component: MJ8_02540.
5-Carboxy-2-pentenoyl-CoA <=> (3S)-3-Hydroxyadipyl-CoA. 5-Carboxy-2-pentenoyl-CoA + H2O <=> (3S)-3-Hydroxyadipyl-CoA (R06942, EC 4.2.1.17). Catalysed by enoyl-CoA hydratase: MJ8_08450, MJ8_45240; 3-hydroxyacyl-CoA dehydrogenase / enoyl-CoA hydratase / 3-hydroxybutyryl-CoA epimerase: MJ8_08800.
(3S)-3-Hydroxyadipyl-CoA <=> 3-Oxoadipyl-CoA. (3S)-3-Hydroxyadipyl-CoA + NAD+ <=> 3-Oxoadipyl-CoA + NADH + H+ (R06941, EC 1.1.1.157, 1.1.1.35). Catalysed by 3-hydroxybutyryl-CoA dehydrogenase: MJ8_56980; 3-hydroxyacyl-CoA dehydrogenase / enoyl-CoA hydratase / 3-hydroxybutyryl-CoA epimerase: MJ8_08800.
Coproporphyrin III <=> Fe-coproporphyrin III. Fe-coproporphyrin III + 2 H+ <=> Coproporphyrin III + Fe2+ (R11329, EC 4.99.1.9). Catalysed by protoporphyrin/coproporphyrin ferrochelatase: MJ8_53200.
D-Mannose 6-phosphate <=> D-Mannose 1-phosphate (R01818, EC 5.4.2.8). Catalysed by phosphomannomutase: MJ8_19880.
L-Galactose <=> L-Galactono-1,4-lactone. L-Galactose + NAD+ <=> L-Galactono-1,4-lactone + NADH + H+ (R07675, EC 1.1.1.122). Catalysed by D-threo-aldose 1-dehydrogenase: MJ8_37160, MJ8_46080.
Oxaloacetate <=> L-Aspartate. L-Aspartate + 2-Oxoglutarate <=> Oxaloacetate + L-Glutamate (R00355, EC 2.6.1.1). Catalysed by aspartate aminotransferase: MJ8_10590, MJ8_49660; aspartate aminotransferase: MJ8_33550.
Glycine <=> 5-Aminolevulinate. Succinyl-CoA + Glycine <=> 5-Aminolevulinate + CoA + CO2 (R00830, EC 2.3.1.37). Catalysed by 5-aminolevulinate synthase: MJ8_09250, MJ8_46600.
Sirohydrochlorin <=> Siroheme. Siroheme + 2 H+ <=> Fe2+ + Sirohydrochlorin (R02864, EC 4.99.1.4). Catalysed by uroporphyrin-III C-methyltransferase / precorrin-2 dehydrogenase / sirohydrochlorin ferrochelatase: MJ8_55230.
N-Acetyl-L-citrulline <=> L-Citrulline. N-Acetyl-L-citrulline + H2O <=> Acetate + L-Citrulline (R09107, EC 3.5.1.16). Catalysed by acetylornithine deacetylase: MJ8_10190, MJ8_44370, MJ8_44870.
Anthraniloyl-CoA <=> 2-Methylquinolin-4-ol. Anthraniloyl-CoA + 2 Malonyl-CoA <=> 2-Methylquinolin-4-ol + 3 CO2 + 3 CoA (R12049, EC 2.3.1.-). Catalysed by acyl carrier protein: MJ8_22300.
Indoleglycerol phosphate <=> Indole. Indoleglycerol phosphate <=> Indole + D-Glyceraldehyde 3-phosphate (R02340, EC 4.2.1.20). Catalysed by tryptophan synthase alpha chain: MJ8_02160; tryptophan synthase beta chain: MJ8_02150.
Nitrogen <=> Ammonia. 16 ATP + Nitrogen + 8 Reduced ferredoxin + 8 H+ + 16 H2O <=> 16 Orthophosphate + 16 ADP + 8 Oxidized ferredoxin + 2 Ammonia + Hydrogen (R05185, EC 1.18.6.1). Catalysed by nitrogenase molybdenum-iron protein alpha chain: MJ8_13820; nitrogenase iron protein NifH: MJ8_13810; nitrogenase molybdenum-iron protein beta chain: MJ8_13830.
